Cardiolipin Biosynthesis CL(16:1(9Z)/18:4(6Z,9Z,12Z,15Z)/18:0/14:0) (SMP0284761)

Organism: Mus musculus
Category: Metabolite Pathway / Metabolic

Summary
Cardiolipin (CL) is an important component of the inner mitochondrial membrane where it constitutes about 20% of the total lipid composition. It is essential for the optimal function of numerous enzymes that are involved in mitochondrial energy metabolism (Wikipedia). Cardiolipin biosynthesis occurs mainly in the mitochondria, but there also exists an alternative synthesis route for CDP-diacylglycerol that takes place in the endoplasmic reticulum. This second route may supplement this pathway. All membrane-localized enzymes are coloured dark green in the image. First, dihydroxyacetone phosphate (or glycerone phosphate) from glycolysis is used by the cytosolic enzyme glycerol-3-phosphate dehydrogenase [NAD(+)] to synthesize sn-glycerol 3-phosphate. Second, the mitochondrial outer membrane enzyme glycerol-3-phosphate acyltransferase esterifies an acyl-group to the sn-1 position of sn-glycerol 3-phosphate to form 1-acyl-sn-glycerol 3-phosphate (lysophosphatidic acid or LPA). Third, the enzyme 1-acyl-sn-glycerol-3-phosphate acyltransferase converts LPA into phosphatidic acid (PA or 1,2-diacyl-sn-glycerol 3-phosphate) by esterifying an acyl-group to the sn-2 position of the glycerol backbone. PA is then transferred to the inner mitochondrial membrane to continue cardiolipin synthesis. Fourth, magnesium-dependent phosphatidate cytidylyltransferase catalyzes the conversion of PA into CDP-diacylglycerol. Fifth, CDP-diacylglycerol--glycerol-3-phosphate 3-phosphatidyltransferase synthesizes phosphatidylglycerophosphate (PGP). Sixth, phosphatidylglycerophosphatase and protein-tyrosine phosphatase dephosphorylates PGP to form phosphatidylglycerol (PG). Last, cardiolipin synthase catalyzes the synthesis of cardiolipin by transferring a phosphatidyl group from a second CDP-diacylglycerol to PG. It requires a divalent metal cation cofactor.

References
PMID 3027100, PMID 3755721, PMID 3015943, PMID 1721057, PMID 16682971, PMID 16141072